Lysine biosynthesis in Corynebacterium pseudotuberculosis CIP 52.97
Subsystem of Path2Models BMID000000142413, a genome-scale metabolic model of Corynebacterium pseudotuberculosis CIP 52.97. It holds 14 reactions and 16 genes.
The model assigns no subsystems; reactions are grouped by the KEGG pathway of their KEGG reaction, so a group may be only a fragment of its pathway. Arrows are two-way because the pipeline did not curate directions.

1. ATP:L-aspartate 4-phosphotransferase (MNXR861_i), EC 2.7.2.4
   ATP + L-aspartate(1-) <=> 4-phosphonato-L-aspartic acid(2-) + ADP  (intracellular)
   Genes: CpCIP5297_0179

2. L-Aspartate-4-semialdehyde:NADP+ oxidoreductase (phosphorylating) (MNXR832_i), EC 1.2.1.11
   H(+) + 4-phosphonato-L-aspartic acid(2-) + NADPH <=> L-aspartate 4-semialdehyde + NADP(+) + phosphate  (intracellular)
   Genes: CpCIP5297_0182

3. L-Homoserine:NAD+ oxidoreductase (MNXR3044_i), EC 1.1.1.3
   H(+) + NADH(2-) + L-aspartate 4-semialdehyde <=> L-homoserine zwitterion + NAD(+)  (intracellular)
   Genes: CpCIP5297_0849

4. L-homoserine:NADP+ oxidoreductase (MNXR3045_i), EC 1.1.1.3
   H(+) + L-aspartate 4-semialdehyde + NADPH <=> L-homoserine zwitterion + NADP(+)  (intracellular)
   Genes: CpCIP5297_0849

5. 2,3,4,5-Tetrahydrodipicolinate:NADP+ oxidoreductase (MNXR1556_i), EC 1.3.1.26
   H(+) + NADPH + (S)-2,3-dihydrodipicolinate <=> (S)-2,3,4,5-tetrahydrodipicolinate(2-) + NADP(+)  (intracellular)
   Genes: CpCIP5297_1289

6. 2,3,4,5-Tetrahydrodipicolinate:NAD+ oxidoreductase (MNXR15595_i), EC 1.3.1.26
   H(+) + NADH(2-) + (S)-2,3-dihydrodipicolinate <=> (S)-2,3,4,5-tetrahydrodipicolinate(2-) + NAD(+)  (intracellular)
   Genes: CpCIP5297_1289

7. Succinyl-CoA:2,3,4,5-tetrahydropyridine-2,6-dicarboxylate N-succinyltransferase (MNXR5036_i), EC 2.3.1.117
   H2O + (S)-2,3,4,5-tetrahydrodipicolinate(2-) + succinyl-CoA(5-) <=> CoA + L-2-succinylamino-6-oxoheptanedioate(3-)  (intracellular)
   Genes: CpCIP5297_0792 or CpCIP5297_0794

8. L-aspartate-4-semialdehyde hydro-lyase [adding pyruvate and cyclizing; (2S,4S)-4-hydroxy-2,3,4,5-tetrahydrodipicolinate-forming] (MNXR61396_i), EC 4.3.3.-, 4.3.3.7
   pyruvate + L-aspartate 4-semialdehyde <=> H(+) + H2O + (4S)-4-hydroxy-2,3,4,5-tetrahydro-(2S)-dipicolinate  (intracellular)
   Genes: CpCIP5297_1287 or CpCIP5297_1648 or CpCIP5297_2097

9. UDP-N-acetylmuramoyl-L-alanyl-D-glutamyl-meso-2,6-diaminoheptanedioate:D-alanyl-D-alanine ligase(ADP-forming) (MNXR5251_i), EC 6.3.2.10, 6.3.2.15
   H(+) + UDP-N-acetylmuramoyl-L-alanyl-D-glutamyl-6-carboxy-L-lysyl-D-alanyl-D-alanine + ADP + phosphate <=> UDP-N-acetylmuramoyl-L-alanyl-D-gamma-glutamyl-meso-2,6-diaminoheptanedioate(4-) + ATP + D-alanyl-D-alanine  (intracellular)
   Genes: CpCIP5297_1422

10. UDP-N-acetylmuramoyl-L-alanyl-D-glutamate:(L)-meso-2,6-diaminoheptanedioate gamma-ligase (ADP-forming) (MNXR5186_i), EC 6.3.2.13
   H(+) + UDP-N-acetylmuramoyl-L-alanyl-D-gamma-glutamyl-meso-2,6-diaminoheptanedioate(4-) + ADP + phosphate <=> ATP + meso-2,6-diaminopimelic acid dizwitterion + UDP-N-acetylmuramoyl-L-alanyl-D-glutamate(4-)  (intracellular)
   Genes: CpCIP5297_1423

11. LL-2,6-Diaminoheptanedioate 2-epimerase (MNXR1432_i), EC 5.1.1.7
   (2S,6S)-2,6-diaminopimelic acid dizwitterion <=> meso-2,6-diaminopimelic acid dizwitterion  (intracellular)
   Genes: CpCIP5297_1262

12. meso-2,6-diaminoheptanedioate carboxy-lyase (L-lysine-forming) (MNXR1430_i), EC 4.1.1.20
   H(+) + meso-2,6-diaminopimelic acid dizwitterion <=> CO(2) + L-lysinium(1+)  (intracellular)
   Genes: CpCIP5297_0631 or CpCIP5297_0848

13. N-Succinyl-LL-2,6-diaminoheptanedioate amidohydrolase (MNXR4792_i), EC 3.5.1.18
   succinate(2-) + (2S,6S)-2,6-diaminopimelic acid dizwitterion <=> N-(3-carboxylatopropionyl)-LL-2,6-diaminopimelate(2-) + H2O  (intracellular)
   Genes: CpCIP5297_0795

14. 2-Hydroxybutane-1,2,4-tricarboxylate hydro-lyase (MNXR3441_i), EC 4.2.1.114, 4.2.1.36, 4.2.1.79
   H2O + but-1-ene-1,2,4-tricarboxylate <=> (2R)-homocitrate  (intracellular)
   Genes: CpCIP5297_1094